AGORA2 Campylobacter coli 7 1: Others
Organism: Campylobacter coli 7 1
4 reactions and 6 genes.

reaction | equation | compartment | EC | gene rule | PMID
PRODTHLOX: NADPH protein-disulfide oxidoreductase | NADP+ + Protein dithiol <=> H+ + NADPH + Protein disulfide | cytosol | - | CCO4_RS05145 | -
TCBO: Tricarballylate oxidase | Ubiquinone-8 + Tricarballylate => cis-Aconitate + Ubiquinol-8 | cytosol | - | CCO4_RS01355 and CCO4_RS01360 | -
TPRDPCOAS: triphosphoribosyl-dephospho-CoA synthase | ATP + Dephospho-CoA + H+ <=> Adenine + 2-(5-triphosphoribosyl)-3-dephospho-CoA | cytosol | - | WP_004290419.1 or CCO4_RS04755 | -
TRDOXOX: Peptide-methionine thioredoxin-disulfide S-oxidoreductase | H2O + Peptide-L-methionine + Oxidized thioredoxin <=> Peptide-L-methionine (R)-S-oxide + Reduced thioredoxin | cytosol | - | CCO4_RS03420 | -

Genes: CCO4_RS05145, CCO4_RS01355, CCO4_RS01360, WP_004290419.1, CCO4_RS04755, CCO4_RS03420